Extracellular exchange in Escherichia coli str. K-12 substr. MG1655
Subsystem of 1505 (RamanLab/minRerouting), a genome-scale metabolic model of Escherichia coli str. K-12 substr. MG1655. It holds 331 reactions.

Boundary reactions, extracellular space, leaves the system: N-Acetyl-D-glucosamine; Cellobiose; Choline; Adenine; 4-Aminobutanoate; Acetate; 2-Oxoglutarate; L-Alanine; L-Arginine; L-Aspartate; Cytidine; Deoxycytidine; Fumarate; L-Glutamate; Guanine; L-Methionine; L-Methionine Sulfoxide; L-Carnitine; D-Gluconate; L-Glutamine; Glycerol; D-Mannose; D-Ribose; D-Sorbitol; Uracil; L-Valine; Xanthine; Hypoxanthine; L-Isoleucine; L-Lactate; L-Leucine; Nitrate; Ornithine; L-Proline; Pyruvate; Succinate; Thymidine; L-Tyrosine; Biotin; Putrescine; Spermidine; Thymine; Xanthosine; Allantoin; Deoxyguanosine; L-Arabinose; D-Fructose; D-Galactose; D-Xylose; Deoxyuridine; Formate; Glycine; Hydrogen; L-Lysine; L-Serine; Thiamin; L-Tryptophan; Deoxyinosine; FMN; Oxidized glutathione; Acetaldehyde; Melibiose; Sucrose; Trehalose; Trimethylamine N-oxide; Meso-2,6-Diaminoheptanedioate; N-Acetylneuraminate; AMP; Dihydroxyacetone; L-Fucose; D-Glyceraldehyde; L-Rhamnose; Tetradecanoate (n-C14:0); Glycolate; D-Glucose 6-phosphate; 2-Dehydro-3-deoxy-D-gluconate; D-Galactarate; L-Idonate; Indole; 3-hydroxycinnamic acid; N-Acetyl-D-mannosamine; D-Galacturonate; Butyrate (n-C4:0); Cob(I)alamin; Gamma-butyrobetaine; Trimethylamine; Maltotriose; Hexadecenoate (n-C16:1); NMN; Urea; D-Fructose 6-phosphate; D-Lactate; Tetradecenoate (n-C14:1); Hydrogen sulfide; Reduced glutathione; D-Methionine; L-tartrate; Taurine; Maltopentaose; D-Glucuronate; S-Methyl-L-methionine; Acetoacetate; Adenosine; Inosine; Glycerol 3-phosphate; Lactose; Nicotinate; Octadecanoate (n-C18:0); Deoxyadenosine; D-Serine; D-Glucosamine 6-phosphate; 1,5-Diaminopentane; Octadecenoate (n-C18:1); Cyanate; D-Galactonate; Glycine betaine; Sulfite; L-Ascorbate; Beta-Alanine; Agmatine; Myo-Inositol hexakisphosphate; Phosphonate; Hexanoate (n-C6:0); L-Lyxose; N-Acetylmuramate; Decanoate (n-C10:0); D-Allose; Octanoate (n-C8:0); L-Xylulose; GDP; GTP; D-Fructuronate; Methane; Flavin adenine dinucleotide oxidized; Fe(III)dicitrate; Fe(III)hydroxamate; Ferrichrome; Fe-enterobactin; Generic ferrioxamine-Fe-III; Cobinamide; Aerobactin; Coprogen; Adenosylcobalamin; Propionate (n-C3:0); Nitric oxide; Methanol; Protoheme; D-Malate; Methanesulfonate; 2',3'-Cyclic AMP.
Boundary reactions, extracellular space, leaves the system: 2',3'-Cyclic GMP; 2',3'-Cyclic UMP; 3 AMP; Guanosine 3 phosphate; 3 UMP; (R)-Glycerate; (enterobacterial common antigen)x4 core oligosaccharide lipid A; Mercury charged 2; Sulfoacetate; Butanesulfonate; Ethanesulfonate; Tyramine; IMP; Cadmium; Fe(III)hydoxamate, unloaded; 2,3-diaminopropionate; Enterochelin; Ferrichrome minus Fe(III); Cys Gly; N,N'-diacetylchitobiose; GMP; Hydrogen peroxide; UMP; Pyridoxamine; Ethanolamine; Fructoselysine; Phosphoethanolamine KDO(2)-lipid (A); Hepta-acylated core oligosaccharide lipid A (E. coli); D-Alanine; Hexadecanoate (n-C16:0); D-Glucarate; D-Mannitol; L-Asparagine; L-Malate; Nitrite; Dodecanoate (n-C12:0); Alpha-D-Ribose 5-phosphate; Glycerol 2-phosphate; Maltose; (R)-Pantothenate; Citrate; D-Glucosamine; Myo-Inositol; L-Phenylalanine; L-Threonine; Uridine; Hepta-acylated KDO(2)-lipid (A); CMP; Maltohexaose; Cytosine; Ethanol; L-Histidine; Dimethyl sulfoxide; (S)-Propane-1,2-diol; Phenylpropanoate; N-Acetyl-D-glucosamine 1-phosphate; Galactitol; D-Glucuronate 1-phosphate; L-Threonine O-3-phosphate; Pyridoxine; L-Cysteine; Guanosine; Orotate; Beta D-Galactose; DUMP; Superoxide anion; Alpha-D-Galactose 1-phosphate; DCMP; 2',3'-Cyclic CMP; 3 CMP; Shikimate; Silver; D-Cysteine; O-Acetyl-L-serine; Cu+; Aerobactin minus Fe3; Dopamine; L-Homoserine; L-alanine-D-glutamate-meso-2,6-diaminoheptanedioate-D-alanine; L-alanine-D-glutamate-meso-2,6-diaminoheptanedioate; N-Acetyl-D-glucosamine(anhydrous)N-Acetylmuramic acid; Formaldehyde; Sn-Glycero-3-phosphoethanolamine; Phenylacetaldehyde; N-Acetyl-D-galactosamine; Sulfur dioxide; Dimethyl sulfide; N-Acetyl-D-galactosamine 1-phosphate; Hydrogen cyanide; Phosphotyrosine; UDP-N-acetyl-D-glucosamine; UDP-N-acetyl-D-galactosamine; UDPglucose; UDPgalactose; UDP-D-glucuronate; 1,4-alpha-D-glucan; O-Phospho-L-serine; Arsenite; Thiocyanate; Ferric 2,3-dihydroxybenzoylserine; Ferroxamine minus Fe(3); Sn-Glycero-3-phosphocholine; Glycerophosphoglycerol; Sn-Glycero-3-phospho-1-inositol; Glycerophosphoserine; Phenethylamine; 3,4-Dihydroxyphenylacetaldehyde; Xanthosine 5'-phosphate; DAMP; DIMP C10H12N4O7P; Isethionic acid; DGMP; 4-Hydroxyphenylacetaldehyde; 2(alpha-D-Mannosyl)-D-glycerate; L-methionine-R-sulfoxide; 3-(3-hydroxy-phenyl)propionate; D-Mannose 6-phosphate; Thiosulfate; Nitrous oxide; Maltotetraose; Lipoate; Pyridoxal; D-Glucose 1-phosphate; D-Alanyl-D-alanine; DTMP; L-Prolinylglycine; (R)-Propane-1,2-diol; Urate; Coprogen unloaded (no Fe(III)); D-tartrate; D-Carnitine; Psicoselysine; L-Galactonate; 5-Dehydro-D-gluconate; Propanal; L-alanine-D-glutamate; L-alanine-L-glutamate; Tetracycline; Minocycline; Doxorubicin; Fusidic acid; Chloramphenicol; Novobiocin; Rifampin; Quinate; 3-Hydroxypropanoate; 5-Methylthio-D-ribose; Arbutin; D-Xylonate; (2R,4S)-2-methyl-2,3,3,4-tetrahydroxytetrahydrofuran.
Boundary reactions, extracellular space, leaves the system: 2,3-Dihydroxypropane-1-sulfonate; Cesium ion; Methylphosphonic acid; Sulphoquinovose; 4-aminobenzoyl-glutamate; 1-O-methyl-Beta-D-glucuronate; 2 Deoxy D glucose.
Boundary reactions, extracellular space, both ways: Phosphate; H+; Iron (Fe3+); Manganese; CO2; Fe2+; D-Glucose; Zinc; Magnesium; Calcium; Nickel; Copper; Co2+; Selenate; H2O; Ammonium; Molybdate; Sulfate; Potassium; Sodium; O2; Chloride; Tungstate; Selenite.